De Novo Triacylglycerol Biosynthesis TG(14:0/18:0/15:0) (SMP0151073)

Organism: Bos taurus
Category: Metabolite Pathway / Metabolic
Propagated by homology from SMP0016276

Description
A triglyceride (TG, triacylglycerol, TAG, or triacylglyceride) is an ester derived from glycerol and three fatty acids. Triglycerides are the main constituents of body fat in humans and other animals, as well as vegetable fat. They are also present in the blood to enable the bidirectional transference of adipose fat and blood glucose from the liver, and are a major component of human skin oils. (Wikipedia) De novo biosynthesis of triglycerides is also known as the phosphatidic acid pathway, and it is mainly associated with the liver and adipose tissue. All membrane-localized enzymes are coloured dark green in the image. First, dihydroxyacetone phosphate (or glycerone phosphate) from glycolysis is used by the cytosolic enzyme glycerol-3-phosphate dehydrogenase [NAD(+)] to synthesize sn-glycerol 3-phosphate. Second, the mitochondrial outer membrane enzyme glycerol-3-phosphate acyltransferase esterifies an acyl-group to the sn-1 position of sn-glycerol 3-phosphate to form 1-acyl-sn-glycerol 3-phosphate (lysophosphatidic acid or LPA). The next three steps are localized to the endoplasmic reticulum membrane. The enzyme 1-acyl-sn-glycerol-3-phosphate acyltransferase converts LPA into phosphatidic acid (1,2-diacyl-sn-glycerol 3-phosphate) by esterifying an acyl-group to the sn-2 position of the glycerol backbone. Next, magnesium-dependent phosphatidate phosphatase catalyzes the conversion of phosphatidic acid into diacylglycerol. Last, the enzyme diacylglycerol O-acyltransferase synthesizes triacylglycerol from diacylglycerol and a fatty acyl-CoA.

Reactions among these elements
1. Dihydroxyacetone phosphate + NADH => Glycerol 3-phosphate + NAD; catalysed by Glycerol-3-phosphate dehydrogenase [NAD(+)], cytoplasmic (GPD1)
2. Tetradecanoyl-CoA  + Glycerol 3-phosphate => Coenzyme A + LysoPA(14:0/0:0); catalysed by Glycerol-3-phosphate acyltransferase (GNPAT), glycerol-3-phosphate acyltransferase
3. LysoPA(14:0/0:0) + Stearoyl-CoA => Coenzyme A + PA(14:0/18:0); catalysed by 1-Acyl-sn-glycerol-3-phosphate acyltransferase (AGPAT1)
4. PA(14:0/18:0) + Water => DG(14:0/18:0/0:0) + Phosphate; catalysed by Phosphatidate phosphatase
5. DG(14:0/18:0/0:0) + Pentadecanoyl-CoA => TG(14:0/18:0/15:0) + Coenzyme A; catalysed by Diacylglycerol O-acyltransferase

Proteins
Glycerol-3-phosphate dehydrogenase [NAD(+)], cytoplasmic (GPD1, Q5EA88)

Metabolites
Coenzyme A; DG(14:0/18:0/0:0); Dihydroxyacetone phosphate; Glycerol 3-phosphate; Hydrogen Ion; LysoPA(14:0/0:0); NAD; NADH; PA(14:0/18:0); Pentadecanoyl-CoA; Phosphate; Stearoyl-CoA; Tetradecanoyl-CoA ; TG(14:0/18:0/15:0); Water

References
PMID 16305752, PMID 16276094, PMID 11860120, PMID 19393038, PMID 11827942, PMID 12077321